Glycerolipid metabolism in Spirochaeta caldaria (strain ATCC 51460 / DSM 7334 / H1)
Subsystem of Path2Models BMID000000141946, a genome-scale metabolic model of Spirochaeta caldaria (strain ATCC 51460 / DSM 7334 / H1). It holds 10 reactions and 15 genes.
The model assigns no subsystems; reactions are grouped by the KEGG pathway of their KEGG reaction, so a group may be only a fragment of its pathway. Arrows are two-way because the pipeline did not curate directions.

1. ATP:(R)-glycerate 3-phosphotransferase, EC 2.7.1.31
   H(+) + 3-phospho-D-glycerate + ADP <-> D-glycerate + ATP  (intracellular)
   Genes: Spica_0250 or MetaCyc_GHIK_257_MONOMER
   KEGG R01514

2. D-Glyceraldehyde:NAD+ oxidoreductase, EC 1.2.1.3
   H2O + D-glyceraldehyde + NAD(+) <-> 2 H(+) + NADH(2-) + D-glycerate  (intracellular)
   Genes: MetaCyc_GHIK_2586_MONOMER
   KEGG R01752

3. UDPglucose:1,2-diacylglycerol 3-D-glucosyltransferase, EC 2.4.1.157
   H(+) + UDP + 3-D-Glucosyl-1,2-diacylglycerol <-> UDP-D-glucose(2-) + 1,2-diacyl-sn-glycerol  (intracellular)
   Genes: Spica_1259
   KEGG R02689

4. ATP:1,2-diacylglycerol 3-phosphotransferase, EC 2.7.1.107
   H(+) + a 1,2-diacylglycerol-3-phosphate + ADP <-> ATP + 1,2-diacyl-sn-glycerol  (intracellular)
   Genes: MetaCyc_GHIK_279_MONOMER
   KEGG R02240

5. acyl-CoA:1-acyl-sn-glycerol-3-phosphate 2-O-acyltransferase, EC 2.3.1.51
   a 1,2-diacylglycerol-3-phosphate + CoA <-> 1-acyl-sn-glycerol 3-phosphate + acyl-CoA  (intracellular)
   Genes: Spica_0249 or Spica_1617 or MetaCyc_GHIK_1664_MONOMER
   KEGG R02241

6. acyl-CoA:sn-glycerol-3-phosphate 1-O-acyltransferase, EC 2.3.1.15
   CoA + 1-acyl-sn-glycerol 3-phosphate <-> acyl-CoA + sn-glycerol 3-phosphate(2-)  (intracellular)
   Genes: Spica_2540
   KEGG R00851

7. ATP:glycerol 3-phosphotransferase, EC 2.7.1.30
   H(+) + sn-glycerol 3-phosphate(2-) + ADP <-> ATP + alditol  (intracellular)
   Genes: Spica_0199 or MetaCyc_GHIK_200_MONOMER
   KEGG R00847

8. sn-glycerol-3-phosphate phosphohydrolase, EC 3.1.3.21
   H2O + sn-glycerol 3-phosphate(2-) <-> alditol + phosphate  (intracellular)
   Genes: Spica_0199
   KEGG R00841

9. 1-acylglycerol acylhydrolase, EC 3.1.1.23, 3.1.1.79
   H2O + a monoacylglycerol <-> H(+) + fatty acid anion + alditol  (intracellular)
   Genes: MetaCyc_GHIK_942_MONOMER
   KEGG R01351, R07293

10. Digalactosyl-diacylglycerol galactohydrolase, EC 3.2.1.22
   3-[alpha-D-galactosyl-(1->6)-beta-D-galactosyl]-1,2-diacyl-sn-glycerol + H2O <-> D-galactopyranose + 1,2-diacyl-3-beta-D-galactosyl-sn-glycerol  (intracellular)
   Genes: Spica_0299 or Spica_2220 or Spica_2490
   KEGG R04470